D-Arginine and D-ornithine metabolism in an organism or community that the file does not name
Subsystem of S59_minglc_871_04-11-2021 (andreas-wagner-uzh/community-assembly-2022), a genome-scale metabolic model of an organism or community that the file does not name. It holds 3 reactions.
The model file names no subsystems; reactions are grouped by the subsystem or pathway that their identifiers have in BiGG, VMH, KEGG or MetaCyc, so a group may be only a fragment of its pathway.

1. L-Ornithine racemase (R00672)
   Ornithine <-> D-Ornithine  (cytosol)

2. D-Ornithine 4,5-aminomutase (R02461)
   D-Ornithine <-> 2,4-Diaminopentanoate  (cytosol)

3. D-threo-2,4-diaminopentanoate:NAD+ oxidoreductase (deaminating) (R04200)
   H2O + NAD + 2,4-Diaminopentanoate <-> NADH + NH3 + H+ + 2-Amino-4-oxopentanoate  (cytosol)